The Consensus Genome-Scale Metabolic Model of Yeast (hongzhonglu/digital_cell_course): Phenylalanine metabolism
Organism: Saccharomyces cerevisiae S288C
6 reactions and 10 genes.

reaction | equation | compartment | EC | gene rule | PMID
r_0170: aldehyde dehydrogenase (2-phenylethanol, NAD) | H+ + NADH + phenylacetaldehyde => 2-phenylethanol + NAD | mitochondrion | 1.1.1.1 | ADH4 or ADH3 | 12499363
r_0854: phenylpyruvate decarboxylase | H+ + keto-phenylpyruvate => CO2 + phenylacetaldehyde | cytoplasm | 4.1.1.43 | ARO10 | 12902239
r_0169: aldehyde dehydrogenase (2-phenylethanol, NAD) | H+ + NADH + phenylacetaldehyde => 2-phenylethanol + NAD | cytoplasm | 1.1.1.-, 1.1.1.1, 1.1.1.284 | ADH5 or SFA1 or ADH1 | 12702265
r_0171: aldehyde dehydrogenase (2-phenylethanol, NADP) | H+ + NADPH + phenylacetaldehyde => 2-phenylethanol + NADP(+) | cytoplasm | 1.1.1.2 | ADH7 or ADH6 | 11742541, 12423374
r_0185: aldehyde dehydrogenase (phenylacetaldehyde, NAD) | H2O + NAD + phenylacetaldehyde => 2 H+ + NADH + phenylacetic acid | cytoplasm | 1.2.1.3 | ALD3 or ALD2 | 8801420
r_4568: R06790 | H+ + phenylacetic acid => 4-hydroxyphenyl acetate | cytoplasm | - | - | -

Genes: ADH5, SFA1, ADH1, ADH4, ADH3, ADH7, ADH6, ALD3, ALD2, ARO10